One subsystem of KBase model GCF_000444875.1, a genome-scale metabolic model of Streptomyces collinus Tu 365: 9 reactions and 14 genes.
The model file names no subsystems; reactions are grouped by the subsystem or pathway that their identifiers have in BiGG, VMH, KEGG or MetaCyc, so a group may be only a fragment of its pathway.

1. ATP:D-tagatose-6-phosphate 1-phosphotransferase, EC 2.7.1.11, 2.7.1.144, 2.7.1.56
   ATP + D-Tagatose 6-phosphate <-> ADP + H+ + D-Tagatose 1,6-biphosphate  (cytosol)
   Genes: (B446_RS17530 and B446_RS16580) or (B446_RS11065 and B446_RS06270 and B446_RS25530)
   KEGG R03236

2. D-tagatose 1,6-bisphosphate D-glyceraldehyde-3-phosphate-lyase (glycerone-phosphate-forming), EC 4.1.2.40
   D-Tagatose 1,6-biphosphate <-> Glycerone-phosphate + Glyceraldehyde3-phosphate  (cytosol)
   Genes: B446_RS05370
   KEGG R01069

3. UDPglucose 4-epimerase, EC 5.1.3.2
   UDP-glucose <-> UDP-galactose  (cytosol)
   Genes: B446_RS13435 and B446_RS16275 and B446_RS30880 and B446_RS09780 and B446_RS15525
   KEGG R00291

4. UTP:alpha-D-galactose-1-phosphate uridylyltransferase, EC 2.7.7.10
   UTP + D-Galactose 1-phosphate <-> PPi + UDP-galactose  (cytosol)
   Genes: B446_RS16280
   KEGG R00502

5. a-galactosidase (stachyose), EC 3.2.1.22
   H2O + Stachyose -> Galactose + Melitose  (cytosol)
   Genes: B446_RS30985
   KEGG R06152

6. melibiose galactohydrolase, EC 3.2.1.22
   H2O + Melibiose <-> D-Glucose + Galactose  (cytosol)
   Genes: B446_RS30985
   KEGG R06091

7. ATP:D-galactose 1-phosphotransferase, EC 2.7.1.6
   ATP + Galactose <-> ADP + H+ + D-Galactose 1-phosphate  (cytosol)
   Genes: B446_RS16270
   KEGG R01092

8. Raffinose galactohydrolase, EC 3.2.1.22
   H2O + Melitose -> Sucrose + Galactose  (cytosol)
   Genes: B446_RS30985
   KEGG R06070

9. rxn03838, EC 3.2.1.22
   H2O + Manninotriose -> Galactose + Melibiose  (cytosol)
   Genes: B446_RS30985
   KEGG R06096

Genes: B446_RS17530, B446_RS16580, B446_RS11065, B446_RS06270, B446_RS25530, B446_RS13435, B446_RS16275, B446_RS30880, B446_RS09780, B446_RS15525, B446_RS05370, B446_RS30985, B446_RS16280, B446_RS16270

Subsystem: Galactose metabolism